One subsystem of Lactobacillus salivarius strain AH43324 (Tjmoutinho/Lactobacillus), a genome-scale metabolic model of Ligilactobacillus salivarius: 18 reactions and 5 genes.
The model file names no subsystems; reactions are grouped by the subsystem or pathway that their identifiers have in BiGG, VMH, KEGG or MetaCyc, so a group may be only a fragment of its pathway.

- NADH + 2 H+ + (2E)-Dodecenoyl-[acp] -> NAD + Dodecanoyl-ACP in the cytosol. Dodecanoyl-[acyl-carrier protein]:malonyl-CoA C-acyltransferase(decarboxylating, oxoacyl- and enoyl-reducing) (EC 1.3.1.9, 2.3.1.86), encoded by 1624__SBML_DOTFSBML_DOT__peg_._309.
- Dodecanoyl-ACP + Malonyl-acyl-carrierprotein- -> CO2 + 3-oxotetradecanoyl-acp + ACP in the cytosol. dodecanoyl-[acyl-carrier-protein]:malonyl-[acyl-carrier-protein] C-acyltransferase (decarboxylating) (EC 2.3.1.179, 2.3.1.180, 2.3.1.41), encoded by (1624__SBML_DOTFSBML_DOT__peg_._1186 or 1624__SBML_DOTFSBML_DOT__peg_._299) and 1624__SBML_DOTFSBML_DOT__peg_._303.
- CoA + H+ + hexadecanoyl-acp <-> Palmitoyl-CoA + ACP in the cytosol. [Acyl-carrier-protein] acetyltransferase, encoded by 1624__SBML_DOTFSBML_DOT__peg_._301.
- H+ + Malonyl-CoA + ACP <-> CoA + Malonyl-acyl-carrierprotein- in the cytosol. Malonyl-CoA:[acyl-carrier-protein] S-malonyltransferase (EC 2.3.1.39, 2.3.1.85, 2.3.1.86), encoded by 1624__SBML_DOTFSBML_DOT__peg_._301.
- Butyryl-ACP + Malonyl-acyl-carrierprotein- -> CO2 + 3-Oxohexanoyl-[acp] + ACP in the cytosol. butyryl-[acyl-carrier protein]:malonyl-[acyl-carrier-protein] C-acyltransferase (decarboxylating) (EC 2.3.1.179, 2.3.1.180, 2.3.1.41), encoded by (1624__SBML_DOTFSBML_DOT__peg_._1186 or 1624__SBML_DOTFSBML_DOT__peg_._299) and 1624__SBML_DOTFSBML_DOT__peg_._303.
- Acetyl-CoA + ACP <-> CoA + Acetyl-ACP in the cytosol. acetyl-CoA:[acyl-carrier-protein] S-acetyltransferase (EC 2.3.1.179, 2.3.1.180, 2.3.1.38), encoded by (1624__SBML_DOTFSBML_DOT__peg_._1186 or 1624__SBML_DOTFSBML_DOT__peg_._299) and 1624__SBML_DOTFSBML_DOT__peg_._303.
- Malonyl-acyl-carrierprotein- + Acetyl-ACP -> CO2 + Acetoacetyl-ACP + ACP in the cytosol. Acyl-[acyl-carrier-protein]:malonyl-[acyl-carrier-protein] C-acyltransferase (decarboxylating) (EC 2.3.1.179, 2.3.1.180, 2.3.1.41), encoded by (1624__SBML_DOTFSBML_DOT__peg_._1186 or 1624__SBML_DOTFSBML_DOT__peg_._299) and 1624__SBML_DOTFSBML_DOT__peg_._303.
- H+ + Hexanoyl-ACP + Malonyl-acyl-carrierprotein- -> CO2 + 3-oxooctanoyl-acp + ACP in the cytosol. hexanoyl-[acyl-carrier protein]:malonyl-[acyl-carrier-protein] C-acyltransferase (decarboxylating) (EC 2.3.1.179, 2.3.1.180, 2.3.1.41), encoded by (1624__SBML_DOTFSBML_DOT__peg_._1186 or 1624__SBML_DOTFSBML_DOT__peg_._299) and 1624__SBML_DOTFSBML_DOT__peg_._303.
- Decanoyl-ACP + Malonyl-acyl-carrierprotein- -> CO2 + 3-oxododecanoyl-acp + ACP in the cytosol. Decanoyl-[acyl-carrier protein]:malonyl-[acyl-carrier-protein] C-acyltransferase (decarboxylating) (EC 2.3.1.179, 2.3.1.180, 2.3.1.41), encoded by (1624__SBML_DOTFSBML_DOT__peg_._1186 or 1624__SBML_DOTFSBML_DOT__peg_._299) and 1624__SBML_DOTFSBML_DOT__peg_._303.
- Myristoyl-ACP + Malonyl-acyl-carrierprotein- -> CO2 + 3-oxohexadecanoyl-acp + ACP in the cytosol. Tetradecanoyl-[acyl-carrier protein]:malonyl-[acyl-carrier-protein] C-acyltransferase (decarboxylating) (EC 2.3.1.179, 2.3.1.180, 2.3.1.41), encoded by (1624__SBML_DOTFSBML_DOT__peg_._1186 or 1624__SBML_DOTFSBML_DOT__peg_._299) and 1624__SBML_DOTFSBML_DOT__peg_._303.
- Octanoyl-ACP + Malonyl-acyl-carrierprotein- -> CO2 + 3-oxodecanoyl-acp + ACP in the cytosol. Octanoyl-[acyl-carrier protein]:malonyl-[acyl-carrier-protein] C-acyltransferase (decarboxylating) (EC 2.3.1.179, 2.3.1.180, 2.3.1.41), encoded by (1624__SBML_DOTFSBML_DOT__peg_._1186 or 1624__SBML_DOTFSBML_DOT__peg_._299) and 1624__SBML_DOTFSBML_DOT__peg_._303.
- NADH + 2 H+ + (2E)-Decenoyl-[acp] -> NAD + Decanoyl-ACP in the cytosol. Decanoyl-[acyl-carrier protein]:malonyl-CoA C-acyltransferase(decarboxylating, oxoacyl- and enoyl-reducing) (EC 1.3.1.9, 2.3.1.86), encoded by 1624__SBML_DOTFSBML_DOT__peg_._309.
- NADH + 2 H+ + But-2-enoyl-[acyl-carrier protein] -> NAD + Butyryl-ACP in the cytosol. Butyryl-[acyl-carrier protein]:malonyl-CoA C-acyltransferase(decarboxylating, oxoacyl- and enoyl-reducing) (EC 1.3.1.9, 2.3.1.86), encoded by 1624__SBML_DOTFSBML_DOT__peg_._309.
- NADH + H+ + (2E)-Octadecenoyl-[acp] <-> NAD + Stearoyl-[acyl-carrier protein] in the cytosol. rxn07579 (EC 1.3.1.-, 1.3.1.9), encoded by 1624__SBML_DOTFSBML_DOT__peg_._309.
- NADH + H+ + (2E)-Octenoyl-[acp] -> NAD + Octanoyl-ACP in the cytosol. Octanoyl-[acyl-carrier protein]:malonyl-CoA C-acyltransferase(decarboxylating, oxoacyl- and enoyl-reducing) (EC 1.3.1.9, 2.3.1.86), encoded by 1624__SBML_DOTFSBML_DOT__peg_._309.
- NADH + H+ + (2E)-Hexadecenoyl-[acp] -> NAD + hexadecanoyl-acp in the cytosol. Hexadecanoyl-[acyl-carrier protein]:malonyl-CoA C-acyltransferase(decarboxylating, oxoacyl- and enoyl-reducing) (EC 1.3.1.9, 2.3.1.86), encoded by 1624__SBML_DOTFSBML_DOT__peg_._309.
- NADH + 2 H+ + (2E)-Tetradecenoyl-[acp] -> NAD + Myristoyl-ACP in the cytosol. Tetradecanoyl-[acyl-carrier protein]:malonyl-CoA C-acyltransferase(decarboxylating, oxoacyl- and enoyl-reducing) (EC 1.3.1.9, 2.3.1.86), encoded by 1624__SBML_DOTFSBML_DOT__peg_._309.
- NADH + H+ + (2E)-Hexenoyl-[acp] -> NAD + Hexanoyl-ACP in the cytosol. Hexanoyl-[acyl-carrier protein]:malonyl-CoA C-acyltransferase(decarboxylating, oxoacyl- and enoyl-reducing) (EC 1.3.1.9, 2.3.1.86), encoded by 1624__SBML_DOTFSBML_DOT__peg_._309.

Genes: 1624__SBML_DOTFSBML_DOT__peg_._1186, 1624__SBML_DOTFSBML_DOT__peg_._299, 1624__SBML_DOTFSBML_DOT__peg_._303, 1624__SBML_DOTFSBML_DOT__peg_._309, 1624__SBML_DOTFSBML_DOT__peg_._301

Subsystem: Fatty acid biosynthesis